Purine synthesis in Lysinibacillus fusiformis ZB2
Subsystem of AGORA 1.03 Lysinibacillus fusiformis ZB2, a genome-scale metabolic model of Lysinibacillus fusiformis ZB2. It holds 11 reactions and 13 genes.

1. adenylsuccinate lyase, EC 4.3.2.2
   N6-(1,2-Dicarboxyethyl)-AMP <-> AMP + Fumarate  (cytosol)
   Genes: 1231627.3.peg.4507

2. adenylosuccinate lyase, EC 4.3.2.2
   (S)-2-[5-Amino-1-(5-phospho-D-ribosyl)imidazole-4-carboxamido]succinate <-> 5-Amino-1-(5-Phospho-D-ribosyl)imidazole-4-carboxamide + Fumarate  (cytosol)
   Genes: 1231627.3.peg.4507

3. Phosphoribosylaminoimidazolecarboxamide Formyltransferase, EC 2.1.2.3
   10-Formyltetrahydrofolate + 5-Amino-1-(5-Phospho-D-ribosyl)imidazole-4-carboxamide <-> 5-Formamido-1-(5-phospho-D-ribosyl)imidazole-4-carboxamide + 5,6,7,8-Tetrahydrofolate  (cytosol)
   Genes: 1231627.3.peg.4499

4. IMP Cyclohydrolase, EC 2.1.2.3, 3.5.4.10
   H2O + IMP <-> 5-Formamido-1-(5-phospho-D-ribosyl)imidazole-4-carboxamide  (cytosol)
   Genes: 1231627.3.peg.4499

5. Glutamine Phosphoribosyldiphosphate Amidotransferase, EC 2.4.2.14
   L-glutamine + H2O + 5-Phospho-alpha-D-ribose 1-diphosphate -> L-glutamate(1-) + Diphosphate + 5-Phospho-beta-D-ribosylamine  (cytosol)
   Genes: 1231627.3.peg.4502

6. phosphoribosylglycinamide synthetase
   ATP + Glycine + 5-Phospho-beta-D-ribosylamine -> ADP + N1-(5-Phospho-D-ribosyl)glycinamide + H+ + phosphate  (cytosol)
   Genes: 1231627.3.peg.4498

7. phosphoribosylglycinamide formyltransferase, irreversible
   10-Formyltetrahydrofolate + N1-(5-Phospho-D-ribosyl)glycinamide -> N2-Formyl-N1-(5-phospho-D-ribosyl)glycinamide + H+ + 5,6,7,8-Tetrahydrofolate  (cytosol)
   Genes: 1231627.3.peg.4500

8. Phosphoribosylformylglycinamidine Synthase, EC 6.3.5.3
   ATP + N2-Formyl-N1-(5-phospho-D-ribosyl)glycinamide + L-glutamine + H2O -> ADP + 2-(Formamido)-N1-(5-phospho-D-ribosyl)acetamidine + L-glutamate(1-) + H+ + phosphate  (cytosol)
   Genes: 1231627.3.peg.4503 or 1231627.3.peg.4504 or 1231627.3.peg.4505

9. phosphoribosylaminoimidazole synthase, EC 6.3.3.1
   ATP + 2-(Formamido)-N1-(5-phospho-D-ribosyl)acetamidine -> ADP + 5-amino-1-(5-phospho-D-ribosyl)imidazole + 2 H+ + phosphate  (cytosol)
   Genes: 1231627.3.peg.4501

10. Phosphoribosylaminoimidazole carboxylase
   5-amino-1-(5-phospho-D-ribosyl)imidazole + ATP + Bicarbonate -> 5-amino-1-(5-phospho-D-ribosyl)imidazole-4-carboxylate + ADP + H+ + phosphate  (cytosol)
   Genes: 1231627.3.peg.4508 or 1231627.3.peg.4509

11. phosphoribosylaminoimidazolesuccinocarboxamide synthase, EC 6.3.2.6
   5-amino-1-(5-phospho-D-ribosyl)imidazole-4-carboxylate + L-aspartate(1-) + ATP -> (S)-2-[5-Amino-1-(5-phospho-D-ribosyl)imidazole-4-carboxamido]succinate + ADP + H+ + phosphate  (cytosol)
   Genes: 1231627.3.peg.4506 or 1231627.3.peg.600

Genes: 1231627.3.peg.4507, 1231627.3.peg.4499, 1231627.3.peg.4508, 1231627.3.peg.4509, 1231627.3.peg.4500, 1231627.3.peg.4502, 1231627.3.peg.4498, 1231627.3.peg.4501, 1231627.3.peg.4506, 1231627.3.peg.600, 1231627.3.peg.4503, 1231627.3.peg.4504, 1231627.3.peg.4505